Pathway: Propanoate metabolism - Planococcus glaciei CNCTC7660
KEGG pathway pgla00640
Organism: Planococcus glaciei CNCTC7660
Genes are placed on KEGG's reference pathway by orthology. The organism may not use every step.
Only part of this genome's gene assignments is listed here.
Class: Metabolism > Carbohydrate metabolism

## Reactions
* Propanoyl-CoA <=> Propionyladenylate. Propionyladenylate + CoA <=> AMP + Propanoyl-CoA (R00926, EC 6.2.1.1). Catalysed by acetyl-CoA synthetase: acsA (HF394_13970).
* Propionyladenylate <=> Propanoate. ATP + Propanoate <=> Diphosphate + Propionyladenylate (R01354, EC 6.2.1.1). Catalysed by acetyl-CoA synthetase: acsA.
* Enzyme N6-(dihydrolipoyl)lysine => Enzyme N6-(lipoyl)lysine. Enzyme N6-(dihydrolipoyl)lysine + NAD+ <=> Enzyme N6-(lipoyl)lysine + NADH + H+ (R07618, EC 1.8.1.4). Catalysed by dihydrolipoyl dehydrogenase: lpdA (HF394_00820), lpdA (HF394_15565).
* Succinate <=> Succinyl-CoA. ATP + Succinate + CoA <=> ADP + Orthophosphate + Succinyl-CoA (R00405, EC 6.2.1.5). Catalysed by succinyl-CoA synthetase alpha subunit: sucD (HF394_00205); succinyl-CoA synthetase beta subunit: sucC (HF394_00210).
